# Biosynthesis of enediyne antibiotics - Streptomyces noursei NK660
KEGG pathway salu01059
Organism: Streptomyces noursei NK660 (Prokaryotes > Bacteria > Actinomycetota > Streptomyces)
Projected from a reference pathway through KEGG orthologs, so not all of it need apply to this organism.
Class: Metabolism > Metabolism of terpenoids and polyketides

Enediyne natural products are potent antitumor antibiotics produced by a variety of Actinomycetes. Enediyne has a unique structure consisting of three building blocks: aromatic, sugar and enediyne core. The enediyne core contains two acetylenic groups conjugated to a double bond in a 9- or 10-membered ring, and it is synthesized by an iterative type I polyketide synthase and other tailoring proteins. The 10-membered enediyne such as calicheamicin also contains an allylic trisulfide group, which acts as a trigger for diradical formation. This diagram shows the biosynthesis of C-1027, maduropeptin, neocarzinostatin, kedarcidin and calicheamicin. Some aromatic moieties are synthesized via iterative type I polyketide synthases, and others are derived from chorismate and aromatic amino acids such as tyrosine and azatyrosine. Finally, the aromatic and sugar building blocks are attached to the enediyne core by acyltransferases, condensation enzymes and glucosyltransferases.

Neocarzinostatin naphthoate moiety biosynthesis, malonyl-CoA => 2-hydroxy-5-methyl-1-naphthoate => 2-hydroxy-7-methoxy-5-methyl-1-naphthoyl-CoA (module M00830, partly present)
1. Malonyl-CoA => 2-Hydroxy-5-methyl-1-naphthoate. Reaction R11125. No gene is listed for this step.
2. 2-Hydroxy-5-methyl-1-naphthoate => 2,7-Dihydroxy-5-methyl-1-naphthoate. 2-Hydroxy-5-methyl-1-naphthoate + 2 Reduced ferredoxin + 2 H+ + Oxygen <=> 2,7-Dihydroxy-5-methyl-1-naphthoate + 2 Oxidized ferredoxin + H2O (R10796, EC 1.14.15.31). Catalysed by 2-hydroxy-5-methyl-1-naphthoate 7-hydroxylase: DC74_329, DC74_3059, DC74_1310.
3. 2,7-Dihydroxy-5-methyl-1-naphthoate => 2-Hydroxy-7-methoxy-5-methyl-1-naphthoate. S-Adenosyl-L-methionine + 2,7-Dihydroxy-5-methyl-1-naphthoate <=> S-Adenosyl-L-homocysteine + 2-Hydroxy-7-methoxy-5-methyl-1-naphthoate (R10963, EC 2.1.1.303). Catalysed by 2,7-dihydroxy-5-methyl-1-naphthoate 7-O-methyltransferase: DC74_6556.
4. 2-Hydroxy-7-methoxy-5-methyl-1-naphthoate => 2-Hydroxy-7-methoxy-5-methyl-1-naphthoyl-CoA. Reaction R10771. No gene is listed for this step.

Further reactions
* L-Tyrosine <=> (S)-beta-Tyrosine (R11366, EC 5.4.3.6). Catalysed by MIO-dependent L-tyrosine 2,3-aminomutase: DC74_7947.
* NDP-2-amino-4-oxo-2,6-dideoxy-D-galactose <=> NDP-2-amino-2,6-dideoxy-D-galactose (R11433). Catalysed by NDP-hexose 4-ketoreductase: DC74_6615, DC74_5325, DC74_6603.

Other genes on the map
* DC74_1578: epoxide hydrolase [K21159]
